One subsystem of SRR9205963.asm1 (Gibbons-Lab/2021_microbiome_course_data), a genome-scale metabolic model of an organism or community that the file does not name: 8 reactions and 1 gene.
The model file names no subsystems; reactions are grouped by the subsystem or pathway that their identifiers have in BiGG, VMH, KEGG or MetaCyc, so a group may be only a fragment of its pathway.

reaction | equation | compartment | EC | gene rule | PMID
NADH hydratase | H2O + NADH → (R)-NADHX | cytosol | - | k141_37_29 (can also be spontaneous) | -
NADHX epimerase | Adenosine 5'-(3-{5-[(2S)-5-carbamoyl-2-hydroxy-3,4-dihydropyridin-1-yl]-5-deoxy-?-D-ribofuranosyl} dihydrogen diphosphate) ⇌ (R)-NADHX | cytosol | - | - | -
NADH hydratase | H2O + NADH → Adenosine 5'-(3-{5-[(2S)-5-carbamoyl-2-hydroxy-3,4-dihydropyridin-1-yl]-5-deoxy-?-D-ribofuranosyl} dihydrogen diphosphate) | cytosol | - | k141_37_29 (can also be spontaneous) | -
NADHX dehydratase | ADP + Adenosine 5'-(3-{5-[(2S)-5-carbamoyl-2-hydroxy-3,4-dihydropyridin-1-yl]-5-deoxy-?-D-ribofuranosyl} dihydrogen diphosphate) → AMP + H+ + NADH + Phosphate | cytosol | - | - | -
NADPH hydratase | H2O + NADPH → (R)-NADPHX | cytosol | - | k141_37_29 (can also be spontaneous) | -
NADPHX epimerase | (R)-NADPHX ⇌ (S)-NADPHX | cytosol | - | - | -
NADPHX dehydratase | ADP + (S)-NADPHX → AMP + H+ + NADPH + Phosphate | cytosol | - | - | -
NADPH hydratase | H2O + NADPH → (S)-NADPHX | cytosol | - | k141_37_29 (can also be spontaneous) | -

Subsystem: Metabolite Repair